One subsystem of AGORA2 Enterococcus faecalis Com1, a genome-scale metabolic model of Enterococcus faecalis Com1, version 2.01: 11 reactions and 11 genes.

reaction | equation | compartment | EC | gene rule | PMID
Cytosine Deaminase | cytosine + Water + proton => Ammonium + uracil | cytosol | 3.5.4.1 | UO1_RS05515 or UO1_RS09135 or UO1_RS05460 or UO1_RS09140 | -
Pyrimidine-Nucleoside Phosphorylase (Uracil) | hydrogenphosphate + Uridine <=> alpha-D-Ribose 1-phosphate + uracil | cytosol | 2.4.2.2, 2.4.2.3 | UO1_RS04605 | -
pyrimidine nucleoside phosphorylase cytosine | cytosine + alpha-D-Ribose 1-phosphate <=> Cytidine + hydrogenphosphate | cytosol | 2.4.2.2 | UO1_RS04605 | -
Cytidine Deaminase | Cytidine + Water + proton => Ammonium + Uridine | cytosol | 3.5.4.5 | UO1_RS04615 | -
DCMP Deaminase | dCMP + Water + proton <=> dUMP + Ammonium | cytosol | 3.5.4.12 | UO1_RS14285 | -
Deoxycytidine Deaminase | Deoxycytidine + Water + proton => Deoxyuridine + Ammonium | cytosol | 3.5.4.5 | UO1_RS04615 | -
NAD dependent dihydoorotic acid dehydrogenase | (S)-dihydroorotate + Nicotinamide adenine dinucleotide => proton + Nicotinamide adenine dinucleotide - reduced + Orotate | cytosol | - | 1158671.3.1632_11.peg or 1158671.3.1633_10.peg | -
Dihydropyrimidinase (5, 6-Dihydrouracil) | 5,6-dihydrouracil + Water => N-carbamoyl-beta-alaninate + proton | cytosol | 3.5.2.2 | UO1_RS14735 | -
Dihydropyrimidinase (Dihydrothymine) | 5,6-dihydrothymine + Water => 3-Ureidoisobutyrate + proton | cytosol | 3.5.2.2 | UO1_RS14735 | -
DUTP Diphosphatase | dUTP + Water => dUMP + proton + Diphosphate | cytosol | 3.6.1.-, 3.6.1.23, 3.6.1.9 | UO1_RS03895 | -
5-Methylcytosine aminohydrolase | 5-Methylcytosine + Water + proton => Ammonium + Thymine | cytosol | 3.5.4.1 | UO1_RS09135 or UO1_RS09140 or UO1_RS05460 or UO1_RS05515 | -

Genes: UO1_RS05515, UO1_RS09135, UO1_RS05460, UO1_RS09140, UO1_RS04615, UO1_RS14285, 1158671.3.1632_11.peg, 1158671.3.1633_10.peg, UO1_RS14735, UO1_RS03895, UO1_RS04605

Subsystem: Pyrimidine catabolism